MGYG000308428.gff (ParkinsonLab/ChickenGIT_modeling): 3-chlorocatechol degradation II (ortho)
Organism: an organism or community that the file does not name
3 reactions and 1 gene.

reaction | equation | compartment | EC | gene rule | PMID
rxn02141_c0: 3-oxoadipate:NAD+ oxidoreductase | H+ + NADH + Maleylacetate => NAD + 3-Oxoadipate | cytosol | 1.3.1.32 | MGYG000308428_58_14048_15466 | -
rxn02142_c0: 3-oxoadipate:NADP+ oxidoreductase | H+ + NADPH + Maleylacetate => NADP + 3-Oxoadipate | cytosol | 1.3.1.32 | MGYG000308428_58_14048_15466 | -
rxn16086_c0: maleylacetate reductase | H+ + NADH + 5-Methylmaleylacetate => NAD + 2-Methyl-3-oxoadipate | cytosol | 1.3.1.32 | MGYG000308428_58_14048_15466 | -